A KEGG organism pathway
Organism: Mycobacterium tuberculosis Haarlem (Prokaryotes > Bacteria > Actinomycetota > Mycobacterium)
Genes are placed on KEGG's reference pathway by orthology. The organism may not use every step.

[Reaction sequence 1]
1) D-Glucose 1-phosphate => dTDP-glucose. dTTP + D-Glucose 1-phosphate <=> Diphosphate + dTDP-glucose (R02328, EC 2.7.7.24). Catalysed by glucose-1-phosphate thymidylyltransferase: TBHG_00329.
2) dTDP-glucose => dTDP-4-oxo-6-deoxy-D-glucose. dTDP-glucose <=> dTDP-4-oxo-6-deoxy-D-glucose + H2O (R06513, EC 4.2.1.46). Catalysed by dTDP-glucose 4,6-dehydratase: TBHG_03396, TBHG_03722.
3) dTDP-4-oxo-6-deoxy-D-glucose <=> dTDP-4-dehydro-beta-L-rhamnose (R06514, EC 5.1.3.13). Catalysed by dTDP-4-dehydrorhamnose 3,5-epimerase: TBHG_03397.
4) dTDP-4-dehydro-beta-L-rhamnose => dTDP-L-rhamnose. dTDP-L-rhamnose + NADP+ <=> dTDP-4-dehydro-beta-L-rhamnose + NADPH + H+ (R02777, EC 1.1.1.133). Catalysed by dTDP-4-dehydrorhamnose reductase: TBHG_03202.

[Further reactions]
- dTDP-6-deoxy-beta-L-talose <=> dTDP-L-rhamnose (R10279, EC 5.1.3.25). Catalysed by dTDP-L-rhamnose 4-epimerase: TBHG_00534.

The pathway described above: Polyketide sugar unit biosynthesis - Mycobacterium tuberculosis Haarlem
KEGG pathway mtul00523
Class: Metabolism > Metabolism of terpenoids and polyketides

[Modules complete in this genome]
- dTDP-L-Rha biosynthesis, Glc-1P => dTDP-L-Rha (M00793)
